A KEGG organism pathway
Organism: Francisella tularensis subsp. holarctica FTT_1 (Prokaryotes > Bacteria > other Gammaproteobacteria > Francisella)
Derived from the reference map by orthology, which does not show that the pathway is active here.

[Genes]
- rnc (DA46_131): ribonuclease III [K03685; EC 3.1.26.3]
- DA46_554: exonuclease family protein [K13288; EC 3.1.-.-]

Name of this pathway: Ribosome biogenesis in eukaryotes - Francisella tularensis subsp. holarctica FTT_1
KEGG pathway ftc03008
Class: Genetic Information Processing > Translation
